A KEGG organism pathway
Organism: Otariodibacter oris (Prokaryotes > Bacteria > other Gammaproteobacteria > Otariodibacter)
Genes are placed on KEGG's reference pathway by orthology. The organism may not use every step.

## Reaction sequence 1
Step 1: Acetyl-[acyl-carrier protein] + Malonyl-[acyl-carrier protein] => Acetoacetyl-[acp]. Acetyl-[acyl-carrier protein] + Malonyl-[acyl-carrier protein] <=> Acetoacetyl-[acp] + CO2 + Acyl-carrier protein (R04355, EC 2.3.1.179, 2.3.1.41). Catalysed by 3-oxoacyl-[acyl-carrier-protein] synthase I: A6A10_00435, A6A10_02380; 3-oxoacyl-[acyl-carrier-protein] synthase II: A6A10_00420.
Step 2: Acetoacetyl-[acp] => (3R)-3-Hydroxybutanoyl-[acyl-carrier protein]. (3R)-3-Hydroxybutanoyl-[acyl-carrier protein] + NADP+ <=> Acetoacetyl-[acp] + NADPH + H+ (R04533, EC 1.1.1.100). Catalysed by 3-oxoacyl-[acyl-carrier protein] reductase: A6A10_00425, fabG (A6A10_08360).
Step 3: (3R)-3-Hydroxybutanoyl-[acyl-carrier protein] => But-2-enoyl-[acyl-carrier protein]. (3R)-3-Hydroxybutanoyl-[acyl-carrier protein] <=> But-2-enoyl-[acyl-carrier protein] + H2O (R04428, EC 4.2.1.59). Catalysed by 3-hydroxyacyl-[acyl-carrier protein] dehydratase / trans-2-decenoyl-[acyl-carrier protein] isomerase: A6A10_00815; 3-hydroxyacyl-[acyl-carrier-protein] dehydratase: A6A10_05520.
Step 4: But-2-enoyl-[acyl-carrier protein] => Butyryl-[acp]. Butyryl-[acp] + NAD+ <=> But-2-enoyl-[acyl-carrier protein] + NADH + H+ (R04429, EC 1.3.1.9). Catalysed by enoyl-[acyl-carrier protein] reductase I: A6A10_03785. Alternatively: Butyryl-[acp] + NADP+ <=> But-2-enoyl-[acyl-carrier protein] + NADPH + H+ (R04430, EC 1.3.1.10). Catalysed by enoyl-[acyl-carrier protein] reductase I: A6A10_03785.
Step 5: Butyryl-[acp] + Malonyl-[acyl-carrier protein] => 3-Oxohexanoyl-[acp]. Butyryl-[acp] + Malonyl-[acyl-carrier protein] <=> 3-Oxohexanoyl-[acp] + CO2 + Acyl-carrier protein (R04952, EC 2.3.1.179, 2.3.1.41). Catalysed by 3-oxoacyl-[acyl-carrier-protein] synthase I: A6A10_00435, A6A10_02380; 3-oxoacyl-[acyl-carrier-protein] synthase II: A6A10_00420.
Step 6: 3-Oxohexanoyl-[acp] => (3R)-3-Hydroxyhexanoyl-[acyl-carrier protein]. (3R)-3-Hydroxyhexanoyl-[acyl-carrier protein] + NADP+ <=> 3-Oxohexanoyl-[acp] + NADPH + H+ (R04953, EC 1.1.1.100). Catalysed by 3-oxoacyl-[acyl-carrier protein] reductase: A6A10_00425, fabG.
Step 7: (3R)-3-Hydroxyhexanoyl-[acyl-carrier protein] => trans-Hex-2-enoyl-[acp]. (3R)-3-Hydroxyhexanoyl-[acyl-carrier protein] <=> trans-Hex-2-enoyl-[acp] + H2O (R04954, EC 4.2.1.59). Catalysed by 3-hydroxyacyl-[acyl-carrier protein] dehydratase / trans-2-decenoyl-[acyl-carrier protein] isomerase: A6A10_00815; 3-hydroxyacyl-[acyl-carrier-protein] dehydratase: A6A10_05520.
Step 8: trans-Hex-2-enoyl-[acp] => Hexanoyl-[acp]. Hexanoyl-[acp] + NAD+ <=> trans-Hex-2-enoyl-[acp] + NADH + H+ (R04955, EC 1.3.1.9). Catalysed by enoyl-[acyl-carrier protein] reductase I: A6A10_03785. Alternatively: Hexanoyl-[acp] + NADP+ <=> trans-Hex-2-enoyl-[acp] + NADPH + H+ (R04956, EC 1.3.1.10). Catalysed by enoyl-[acyl-carrier protein] reductase I: A6A10_03785.
Step 9: Hexanoyl-[acp] + Malonyl-[acyl-carrier protein] => 3-Oxooctanoyl-[acp]. Hexanoyl-[acp] + Malonyl-[acyl-carrier protein] <=> 3-Oxooctanoyl-[acp] + CO2 + Acyl-carrier protein (R04957, EC 2.3.1.179, 2.3.1.41). Catalysed by 3-oxoacyl-[acyl-carrier-protein] synthase I: A6A10_00435, A6A10_02380; 3-oxoacyl-[acyl-carrier-protein] synthase II: A6A10_00420.
Step 10: 3-Oxooctanoyl-[acp] => (3R)-3-Hydroxyoctanoyl-[acyl-carrier protein]. (3R)-3-Hydroxyoctanoyl-[acyl-carrier protein] + NADP+ <=> 3-Oxooctanoyl-[acp] + NADPH + H+ (R04536, EC 1.1.1.100). Catalysed by 3-oxoacyl-[acyl-carrier protein] reductase: A6A10_00425, fabG.
Step 11: (3R)-3-Hydroxyoctanoyl-[acyl-carrier protein] => trans-Oct-2-enoyl-[acp]. (3R)-3-Hydroxyoctanoyl-[acyl-carrier protein] <=> trans-Oct-2-enoyl-[acp] + H2O (R04537, EC 4.2.1.59). Catalysed by 3-hydroxyacyl-[acyl-carrier protein] dehydratase / trans-2-decenoyl-[acyl-carrier protein] isomerase: A6A10_00815; 3-hydroxyacyl-[acyl-carrier-protein] dehydratase: A6A10_05520.
Step 12: trans-Oct-2-enoyl-[acp] => Octanoyl-[acp]. Octanoyl-[acp] + NAD+ <=> trans-Oct-2-enoyl-[acp] + NADH + H+ (R04958, EC 1.3.1.9). Catalysed by enoyl-[acyl-carrier protein] reductase I: A6A10_03785. Alternatively: Octanoyl-[acp] + NADP+ <=> trans-Oct-2-enoyl-[acp] + NADPH + H+ (R04959, EC 1.3.1.10). Catalysed by enoyl-[acyl-carrier protein] reductase I: A6A10_03785.
Step 13: Octanoyl-[acp] + Malonyl-[acyl-carrier protein] => 3-Oxodecanoyl-[acp]. Octanoyl-[acp] + Malonyl-[acyl-carrier protein] <=> 3-Oxodecanoyl-[acp] + CO2 + Acyl-carrier protein (R04960, EC 2.3.1.179, 2.3.1.41). Catalysed by 3-oxoacyl-[acyl-carrier-protein] synthase I: A6A10_00435, A6A10_02380; 3-oxoacyl-[acyl-carrier-protein] synthase II: A6A10_00420.
Step 14: 3-Oxodecanoyl-[acp] => (3R)-3-Hydroxydecanoyl-[acyl-carrier protein]. (3R)-3-Hydroxydecanoyl-[acyl-carrier protein] + NADP+ <=> 3-Oxodecanoyl-[acp] + NADPH (R04534, EC 1.1.1.100). Catalysed by 3-oxoacyl-[acyl-carrier protein] reductase: A6A10_00425, fabG.
Step 15: (3R)-3-Hydroxydecanoyl-[acyl-carrier protein] => trans-Dec-2-enoyl-[acp]. (3R)-3-Hydroxydecanoyl-[acyl-carrier protein] <=> trans-Dec-2-enoyl-[acp] + H2O (R04535, EC 4.2.1.59). Catalysed by 3-hydroxyacyl-[acyl-carrier protein] dehydratase / trans-2-decenoyl-[acyl-carrier protein] isomerase: A6A10_00815; 3-hydroxyacyl-[acyl-carrier-protein] dehydratase: A6A10_05520.
Step 16: trans-Dec-2-enoyl-[acp] => Decanoyl-[acp]. Decanoyl-[acp] + NAD+ <=> trans-Dec-2-enoyl-[acp] + NADH + H+ (R04961, EC 1.3.1.9). Catalysed by enoyl-[acyl-carrier protein] reductase I: A6A10_03785. Alternatively: Decanoyl-[acp] + NADP+ <=> trans-Dec-2-enoyl-[acp] + NADPH + H+ (R04962, EC 1.3.1.10). Catalysed by enoyl-[acyl-carrier protein] reductase I: A6A10_03785.
Step 17: Decanoyl-[acp] + Malonyl-[acyl-carrier protein] => 3-Oxododecanoyl-[acp]. Decanoyl-[acp] + Malonyl-[acyl-carrier protein] <=> 3-Oxododecanoyl-[acp] + CO2 + Acyl-carrier protein (R04963, EC 2.3.1.179, 2.3.1.41). Catalysed by 3-oxoacyl-[acyl-carrier-protein] synthase I: A6A10_00435, A6A10_02380; 3-oxoacyl-[acyl-carrier-protein] synthase II: A6A10_00420.
Step 18: 3-Oxododecanoyl-[acp] => (3R)-3-Hydroxydodecanoyl-[acyl-carrier protein]. (3R)-3-Hydroxydodecanoyl-[acyl-carrier protein] + NADP+ <=> 3-Oxododecanoyl-[acp] + NADPH + H+ (R04964, EC 1.1.1.100). Catalysed by 3-oxoacyl-[acyl-carrier protein] reductase: A6A10_00425, fabG.
Step 19: (3R)-3-Hydroxydodecanoyl-[acyl-carrier protein] => trans-Dodec-2-enoyl-[acp]. (3R)-3-Hydroxydodecanoyl-[acyl-carrier protein] <=> trans-Dodec-2-enoyl-[acp] + H2O (R04965, EC 4.2.1.59). Catalysed by 3-hydroxyacyl-[acyl-carrier protein] dehydratase / trans-2-decenoyl-[acyl-carrier protein] isomerase: A6A10_00815; 3-hydroxyacyl-[acyl-carrier-protein] dehydratase: A6A10_05520.
Step 20: trans-Dodec-2-enoyl-[acp] => Dodecanoyl-[acyl-carrier protein]. Dodecanoyl-[acyl-carrier protein] + NAD+ <=> trans-Dodec-2-enoyl-[acp] + NADH + H+ (R04724, EC 1.3.1.9). Catalysed by enoyl-[acyl-carrier protein] reductase I: A6A10_03785. Alternatively: Dodecanoyl-[acyl-carrier protein] + NADP+ <=> trans-Dodec-2-enoyl-[acp] + NADPH + H+ (R04725, EC 1.3.1.10). Catalysed by enoyl-[acyl-carrier protein] reductase I: A6A10_03785.
Step 21: Dodecanoyl-[acyl-carrier protein] + Malonyl-[acyl-carrier protein] => 3-Oxotetradecanoyl-[acp]. Dodecanoyl-[acyl-carrier protein] + Malonyl-[acyl-carrier protein] <=> 3-Oxotetradecanoyl-[acp] + CO2 + Acyl-carrier protein (R04726, EC 2.3.1.179, 2.3.1.41). Catalysed by 3-oxoacyl-[acyl-carrier-protein] synthase I: A6A10_00435, A6A10_02380; 3-oxoacyl-[acyl-carrier-protein] synthase II: A6A10_00420.
Step 22: 3-Oxotetradecanoyl-[acp] => (3R)-3-Hydroxytetradecanoyl-[acyl-carrier protein]. (3R)-3-Hydroxytetradecanoyl-[acyl-carrier protein] + NADP+ <=> 3-Oxotetradecanoyl-[acp] + NADPH + H+ (R04566, EC 1.1.1.100). Catalysed by 3-oxoacyl-[acyl-carrier protein] reductase: A6A10_00425, fabG.
Step 23: (3R)-3-Hydroxytetradecanoyl-[acyl-carrier protein] => trans-Tetradec-2-enoyl-[acp]. (3R)-3-Hydroxytetradecanoyl-[acyl-carrier protein] <=> trans-Tetradec-2-enoyl-[acp] + H2O (R04568, EC 4.2.1.59). Catalysed by 3-hydroxyacyl-[acyl-carrier protein] dehydratase / trans-2-decenoyl-[acyl-carrier protein] isomerase: A6A10_00815; 3-hydroxyacyl-[acyl-carrier-protein] dehydratase: A6A10_05520.
Step 24: trans-Tetradec-2-enoyl-[acp] => Tetradecanoyl-[acp]. Tetradecanoyl-[acp] + NAD+ <=> trans-Tetradec-2-enoyl-[acp] + NADH + H+ (R04966, EC 1.3.1.9). Catalysed by enoyl-[acyl-carrier protein] reductase I: A6A10_03785. Alternatively: Tetradecanoyl-[acp] + NADP+ <=> trans-Tetradec-2-enoyl-[acp] + NADPH + H+ (R04967, EC 1.3.1.10). Catalysed by enoyl-[acyl-carrier protein] reductase I: A6A10_03785.
Step 25: Tetradecanoyl-[acp] + Malonyl-[acyl-carrier protein] => 3-Oxohexadecanoyl-[acp]. Tetradecanoyl-[acp] + Malonyl-[acyl-carrier protein] <=> 3-Oxohexadecanoyl-[acp] + CO2 + Acyl-carrier protein (R04968, EC 2.3.1.179, 2.3.1.41). Catalysed by 3-oxoacyl-[acyl-carrier-protein] synthase I: A6A10_00435, A6A10_02380; 3-oxoacyl-[acyl-carrier-protein] synthase II: A6A10_00420.
Step 26: 3-Oxohexadecanoyl-[acp] => (3R)-3-Hydroxypalmitoyl-[acyl-carrier protein]. (3R)-3-Hydroxypalmitoyl-[acyl-carrier protein] + NADP+ <=> 3-Oxohexadecanoyl-[acp] + NADPH + H+ (R04543, EC 1.1.1.100). Catalysed by 3-oxoacyl-[acyl-carrier protein] reductase: A6A10_00425, fabG.
Step 27: (3R)-3-Hydroxypalmitoyl-[acyl-carrier protein] => trans-Hexadec-2-enoyl-[acp]. (3R)-3-Hydroxypalmitoyl-[acyl-carrier protein] <=> trans-Hexadec-2-enoyl-[acp] + H2O (R04544, EC 4.2.1.59). Catalysed by 3-hydroxyacyl-[acyl-carrier protein] dehydratase / trans-2-decenoyl-[acyl-carrier protein] isomerase: A6A10_00815; 3-hydroxyacyl-[acyl-carrier-protein] dehydratase: A6A10_05520.
Step 28: trans-Hexadec-2-enoyl-[acp] => Hexadecanoyl-[acp]. Hexadecanoyl-[acp] + NAD+ <=> trans-Hexadec-2-enoyl-[acp] + NADH + H+ (R04969, EC 1.3.1.9). Catalysed by enoyl-[acyl-carrier protein] reductase I: A6A10_03785. Alternatively: Hexadecanoyl-[acp] + NADP+ <=> trans-Hexadec-2-enoyl-[acp] + NADPH + H+ (R04970, EC 1.3.1.10). Catalysed by enoyl-[acyl-carrier protein] reductase I: A6A10_03785.

## Reaction sequence 2 (genes listed for only part of it)
Step 1: Palmitoyl-CoA => trans-Hexadec-2-enoyl-CoA. Reaction R01279. No gene is listed for this step.
Step 2: trans-Hexadec-2-enoyl-CoA <=> (S)-3-Hydroxyhexadecanoyl-CoA. (S)-3-Hydroxyhexadecanoyl-CoA <=> trans-Hexadec-2-enoyl-CoA + H2O (R04738, EC 4.2.1.17). Catalysed by 3-hydroxyacyl-CoA dehydrogenase / enoyl-CoA hydratase / 3-hydroxybutyryl-CoA epimerase: A6A10_03250.
Step 3: (S)-3-Hydroxyhexadecanoyl-CoA <=> 3-Oxopalmitoyl-CoA. (S)-3-Hydroxyhexadecanoyl-CoA + NAD+ <=> 3-Oxopalmitoyl-CoA + NADH + H+ (R04737, EC 1.1.1.35). Catalysed by 3-hydroxyacyl-CoA dehydrogenase / enoyl-CoA hydratase / 3-hydroxybutyryl-CoA epimerase: A6A10_03250.
Step 4: 3-Oxopalmitoyl-CoA <=> Tetradecanoyl-CoA + Acetyl-CoA. Tetradecanoyl-CoA + Acetyl-CoA <=> CoA + 3-Oxopalmitoyl-CoA (R03991, EC 2.3.1.16). Catalysed by acetyl-CoA acyltransferase: A6A10_03245.
Step 5: Tetradecanoyl-CoA => trans-Tetradec-2-enoyl-CoA. Reaction R03990. No gene is listed for this step.
Step 6: trans-Tetradec-2-enoyl-CoA <=> (S)-3-Hydroxytetradecanoyl-CoA. (S)-3-Hydroxytetradecanoyl-CoA <=> trans-Tetradec-2-enoyl-CoA + H2O (R04740, EC 4.2.1.17). Catalysed by 3-hydroxyacyl-CoA dehydrogenase / enoyl-CoA hydratase / 3-hydroxybutyryl-CoA epimerase: A6A10_03250.
Step 7: (S)-3-Hydroxytetradecanoyl-CoA <=> 3-Oxotetradecanoyl-CoA. (S)-3-Hydroxytetradecanoyl-CoA + NAD+ <=> 3-Oxotetradecanoyl-CoA + NADH (R04739, EC 1.1.1.35). Catalysed by 3-hydroxyacyl-CoA dehydrogenase / enoyl-CoA hydratase / 3-hydroxybutyryl-CoA epimerase: A6A10_03250.
Step 8: 3-Oxotetradecanoyl-CoA <=> Lauroyl-CoA + Acetyl-CoA. Lauroyl-CoA + Acetyl-CoA <=> CoA + 3-Oxotetradecanoyl-CoA (R03858, EC 2.3.1.16). Catalysed by acetyl-CoA acyltransferase: A6A10_03245.
Step 9: Lauroyl-CoA => 2-trans-Dodecenoyl-CoA. Reaction R03857. No gene is listed for this step.
Step 10: 2-trans-Dodecenoyl-CoA <=> (S)-3-Hydroxydodecanoyl-CoA. (S)-3-Hydroxydodecanoyl-CoA <=> 2-trans-Dodecenoyl-CoA + H2O (R04170, EC 4.2.1.17). Catalysed by 3-hydroxyacyl-CoA dehydrogenase / enoyl-CoA hydratase / 3-hydroxybutyryl-CoA epimerase: A6A10_03250.
Step 11: (S)-3-Hydroxydodecanoyl-CoA <=> 3-Oxododecanoyl-CoA. (S)-3-Hydroxydodecanoyl-CoA + NAD+ <=> 3-Oxododecanoyl-CoA + NADH + H+ (R04741, EC 1.1.1.35). Catalysed by 3-hydroxyacyl-CoA dehydrogenase / enoyl-CoA hydratase / 3-hydroxybutyryl-CoA epimerase: A6A10_03250.
Step 12: 3-Oxododecanoyl-CoA <=> Decanoyl-CoA + Acetyl-CoA. Decanoyl-CoA + Acetyl-CoA <=> CoA + 3-Oxododecanoyl-CoA (R04742, EC 2.3.1.16). Catalysed by acetyl-CoA acyltransferase: A6A10_03245.
Step 13: Decanoyl-CoA => trans-Dec-2-enoyl-CoA. Reaction R04754. No gene is listed for this step.
Step 14: trans-Dec-2-enoyl-CoA <=> (S)-Hydroxydecanoyl-CoA. (S)-Hydroxydecanoyl-CoA <=> trans-Dec-2-enoyl-CoA + H2O (R04744, EC 4.2.1.17). Catalysed by 3-hydroxyacyl-CoA dehydrogenase / enoyl-CoA hydratase / 3-hydroxybutyryl-CoA epimerase: A6A10_03250.
Step 15: (S)-Hydroxydecanoyl-CoA <=> 3-Oxodecanoyl-CoA. Reaction R04743. No gene is listed for this step.
Step 16: 3-Oxodecanoyl-CoA <=> Octanoyl-CoA + Acetyl-CoA. Octanoyl-CoA + Acetyl-CoA <=> CoA + 3-Oxodecanoyl-CoA (R03778, EC 2.3.1.16). Catalysed by acetyl-CoA acyltransferase: A6A10_03245.
Step 17: Octanoyl-CoA => trans-Oct-2-enoyl-CoA. Reaction R03777. No gene is listed for this step.
Step 18: trans-Oct-2-enoyl-CoA <=> (S)-3-Hydroxyoctanoyl-CoA. (S)-3-Hydroxyoctanoyl-CoA <=> trans-Oct-2-enoyl-CoA + H2O (R04746, EC 4.2.1.17). Catalysed by 3-hydroxyacyl-CoA dehydrogenase / enoyl-CoA hydratase / 3-hydroxybutyryl-CoA epimerase: A6A10_03250.
Step 19: (S)-3-Hydroxyoctanoyl-CoA <=> 3-Oxooctanoyl-CoA. (S)-3-Hydroxyoctanoyl-CoA + NAD+ <=> 3-Oxooctanoyl-CoA + NADH + H+ (R04745, EC 1.1.1.35). Catalysed by 3-hydroxyacyl-CoA dehydrogenase / enoyl-CoA hydratase / 3-hydroxybutyryl-CoA epimerase: A6A10_03250.
Step 20: 3-Oxooctanoyl-CoA <=> Hexanoyl-CoA + Acetyl-CoA. Hexanoyl-CoA + Acetyl-CoA <=> CoA + 3-Oxooctanoyl-CoA (R04747, EC 2.3.1.16). Catalysed by acetyl-CoA acyltransferase: A6A10_03245.
Step 21: Hexanoyl-CoA => trans-Hex-2-enoyl-CoA. Reaction R04751. No gene is listed for this step.
Step 22: trans-Hex-2-enoyl-CoA <=> (S)-Hydroxyhexanoyl-CoA. (S)-Hydroxyhexanoyl-CoA <=> trans-Hex-2-enoyl-CoA + H2O (R04749, EC 4.2.1.17). Catalysed by 3-hydroxyacyl-CoA dehydrogenase / enoyl-CoA hydratase / 3-hydroxybutyryl-CoA epimerase: A6A10_03250.
Step 23: (S)-Hydroxyhexanoyl-CoA <=> 3-Oxohexanoyl-CoA. (S)-Hydroxyhexanoyl-CoA + NAD+ <=> 3-Oxohexanoyl-CoA + NADH + H+ (R04748, EC 1.1.1.35). Catalysed by 3-hydroxyacyl-CoA dehydrogenase / enoyl-CoA hydratase / 3-hydroxybutyryl-CoA epimerase: A6A10_03250.
Step 24: 3-Oxohexanoyl-CoA <=> Butanoyl-CoA + Acetyl-CoA. Acetyl-CoA + Butanoyl-CoA <=> CoA + 3-Oxohexanoyl-CoA (R01177, EC 2.3.1.16). Catalysed by acetyl-CoA acyltransferase: A6A10_03245.
Step 25: Butanoyl-CoA <=> Crotonoyl-CoA. Reaction R01175. No gene is listed for this step.
Step 26: Crotonoyl-CoA <=> (S)-3-Hydroxybutanoyl-CoA. (S)-3-Hydroxybutanoyl-CoA <=> Crotonoyl-CoA + H2O (R03026, EC 4.2.1.17). Catalysed by 3-hydroxyacyl-CoA dehydrogenase / enoyl-CoA hydratase / 3-hydroxybutyryl-CoA epimerase: A6A10_03250.
Step 27: (S)-3-Hydroxybutanoyl-CoA <=> Acetoacetyl-CoA. (S)-3-Hydroxybutanoyl-CoA + NAD+ <=> Acetoacetyl-CoA + NADH + H+ (R01975, EC 1.1.1.35). Catalysed by 3-hydroxyacyl-CoA dehydrogenase / enoyl-CoA hydratase / 3-hydroxybutyryl-CoA epimerase: A6A10_03250.
Step 28: Acetoacetyl-CoA <=> Acetyl-CoA. 2 Acetyl-CoA <=> CoA + Acetoacetyl-CoA (R00238, EC 2.3.1.16). Catalysed by acetyl-CoA acyltransferase: A6A10_03245.

## Reaction sequence 3 (genes listed for only part of it)
Step 1: Acetyl-CoA => Malonyl-CoA. ATP + Acetyl-CoA + HCO3- <=> ADP + Orthophosphate + Malonyl-CoA (R00742, EC 6.4.1.2). Catalysed by acetyl-CoA carboxylase, biotin carboxylase subunit: A6A10_08475; acetyl-CoA carboxylase carboxyl transferase subunit beta: A6A10_05010; acetyl-CoA carboxylase biotin carboxyl carrier protein: A6A10_08480.
Step 2: Malonyl-CoA => Malonyl-[acyl-carrier protein]. Malonyl-CoA + Acyl-carrier protein <=> CoA + Malonyl-[acyl-carrier protein] (R01626, EC 2.3.1.39). Catalysed by [acyl-carrier-protein] S-malonyltransferase: A6A10_08365.
Step 3: From the substrate of step 1: Acetyl-CoA => Acetyl-[acyl-carrier protein]. Reaction R01624. No gene is listed for this step.
Step 4: Acetyl-[acyl-carrier protein] + Malonyl-[acyl-carrier protein] => Acetoacetyl-[acp]. Reaction R04355 (A6A10_00435, A6A10_02380, A6A10_00420), as in step 1 of reaction sequence 1.
  Alternative to steps 3-4: Acetyl-CoA + Malonyl-[acyl-carrier protein] => Acetoacetyl-[acp]. Acetyl-CoA + Malonyl-[acyl-carrier protein] <=> Acetoacetyl-[acp] + CoA + CO2 (R10707, EC 2.3.1.180). Catalysed by 3-oxoacyl-[acyl-carrier-protein] synthase III: A6A10_08410.

## Further reactions
  Hexadecanoic acid => Palmitoyl-CoA. ATP + Hexadecanoic acid + CoA <=> AMP + Palmitoyl-CoA + Diphosphate (R01280, EC 6.2.1.3). Catalysed by long-chain-fatty-acid---CoA ligase: A6A10_03110, A6A10_09020.
  Hexadecanoyl-[acp] => 3-Oxostearoyl-[acp]. Hexadecanoyl-[acp] + Malonyl-[acyl-carrier protein] <=> 3-Oxostearoyl-[acp] + Acyl-carrier protein + CO2 (R07762, EC 2.3.1.179, 2.3.1.41). Catalysed by 3-oxoacyl-[acyl-carrier-protein] synthase I: A6A10_00435, A6A10_02380; 3-oxoacyl-[acyl-carrier-protein] synthase II: A6A10_00420.
  3-Oxostearoyl-[acp] => (3R)-3-Hydroxyoctadecanoyl-[acyl-carrier protein]. 3-Oxostearoyl-[acp] + NADPH + H+ <=> (3R)-3-Hydroxyoctadecanoyl-[acyl-carrier protein] + NADP+ (R07763, EC 1.1.1.100). Catalysed by 3-oxoacyl-[acyl-carrier protein] reductase: A6A10_00425, fabG.
  (3R)-3-Hydroxyoctadecanoyl-[acyl-carrier protein] => (2E)-Octadecenoyl-[acp]. (3R)-3-Hydroxyoctadecanoyl-[acyl-carrier protein] <=> (2E)-Octadecenoyl-[acp] + H2O (R07764, EC 2.3.1.-, 4.2.1.-). Catalysed by 3-hydroxyacyl-[acyl-carrier-protein] dehydratase: A6A10_05520.
  (2E)-Octadecenoyl-[acp] => Octadecanoyl-[acyl-carrier protein]. (2E)-Octadecenoyl-[acp] + NADH + H+ <=> Octadecanoyl-[acyl-carrier protein] + NAD+ (R07765, EC 1.3.1.9). Catalysed by enoyl-[acyl-carrier protein] reductase I: A6A10_03785.

Name of this pathway: Fatty acid metabolism - Otariodibacter oris
KEGG pathway ooi01212
Class: Pathway map

## Modules complete in this genome
  beta-Oxidation, acyl-CoA synthesis (M00086)
  Fatty acid biosynthesis, elongation (M00083)
